One subsystem of 1316414.3 (emmamglass/PATHGENN), a genome-scale metabolic model of Enterococcus sp. HSIEG1: 3 reactions and 2 genes.
The model file names no subsystems; reactions are grouped by the subsystem or pathway that their identifiers have in BiGG, VMH, KEGG or MetaCyc, so a group may be only a fragment of its pathway.
Gene identifiers with a prefix, such as bge:BC1002_4686, appear to be sequence matches in KEGG and can belong to other species.

1. 4-fluoromuconolactone lyase (decyclizing), EC 5.5.1.1
   4-Fluoromuconolactone -> 3-Fluoro-cis,cis-muconate + H+  (cytosol)
   Genes: bge:BC1002_4686

2. 5-fluoromuconolactone lactonohydrolase, EC 3.1.1.45
   5-Fluoromuconolactone + H2O <-> F- + 2 H+ + Maleylacetate  (cytosol)
   Genes: llu:AKJ09_01258

3. 4-fluoromuconolactone lactonohydrolase, EC 3.1.1.45
   H2O + 4-Fluoromuconolactone <-> 2 H+ + F- + Maleylacetate  (cytosol)
   Genes: llu:AKJ09_01258

Subsystem: Fluorobenzoate degradation